Lysine biosynthesis in an organism or community that the file does not name
Subsystem of M_xanthus_V3_hdca_efflux_Alone_C (BondonMickael/M_xanthus-E_coli-Predation), a genome-scale metabolic model of an organism or community that the file does not name. It holds 15 reactions and 14 genes.
The model file names no subsystems; reactions are grouped by the subsystem or pathway that their identifiers have in BiGG, VMH, KEGG or MetaCyc, so a group may be only a fragment of its pathway.

reaction | equation | compartment | EC | gene rule | PMID
rxn00510_c: N6-(L-1,3-Dicarboxypropyl)-L-lysine:NAD+ oxidoreductase (L-lysine-forming) [c] | H2O + NAD + Saccharopine ⇌ 2-Oxoglutarate + H+ + L-Lysine + NADH | cytosol | 1.5.1.7 | MXAN_0831 | -
rxn00202_c: acetyl-CoA:2-oxoglutarate C-acetyltransferase (thioester-hydrolysing, carboxymethyl forming) [c] | CoA + H+ + Homocitrate ⇌ Acetyl-CoA + 2-Oxoglutarate + H2O | cytosol | 4.1.3.21, 2.3.3.14 | MXAN_1284 | -
rxn03030_c: Acetyl-CoA:L-2,3,4,5-tetrahydrodipicolinate N2-acetyltransferase | Acetyl-CoA + H2O + tetrahydrodipicolinate → L-2-Acetamido-6-oxopimelate + CoA | cytosol | 2.3.1.89 | - | -
rxn03086_c: Acetyl-L,L-diaminopimelate aminotransferase | N-acetyl-LL-2,6-diaminopimelate + 2-Oxoglutarate ⇌ L-2-Acetamido-6-oxopimelate + L-Glutamate | cytosol | 2.6.1.- | - | -
rxn03031_c: Succinyl-CoA:2,3,4,5-tetrahydropyridine-2,6-dicarboxylate N-succinyltransferase [c] | H2O + Succinyl-CoA + tetrahydrodipicolinate → CoA + N-Succinyl-L-2-amino-6-oxopimelate | cytosol | 2.3.1.117 | MXAN_6779 | -
rxn02929_c: 2,3,4,5-Tetrahydrodipicolinate:NADP+ oxidoreductase | NADP + tetrahydrodipicolinate ⇌ Dihydrodipicolinate + H+ + NADPH | cytosol | 1.3.1.26 | MXAN_5927 | -
rxn01973_c: N-Succinyl-LL-2,6-diaminoheptanedioate amidohydrolase | H2O + N-Succinyl-L-2,6-diaminopimelate ⇌ LL-2,6-Diaminopimelate + Succinate | cytosol | 3.5.1.18 | MXAN_6777 or MXAN_0543 | -
rxn01974_c: LL-2,6-Diaminoheptanedioate 2-epimerase | LL-2,6-Diaminopimelate ⇌ meso-2,6-Diaminopimelate | cytosol | 5.1.1.7 | MXAN_5054 | -
rxn02011_c: UDP-N-acetylmuramoyl-L-alanyl-D-glutamate:(L)-meso-2,6-diaminoheptanedioate gamma-ligase (ADP-forming) [c] | meso-2,6-Diaminopimelate + ATP + UDP-N-acetylmuramoyl-L-alanyl-D-glutamate → ADP + H+ + Phosphate + UDP-N-acetylmuramoyl-L-alanyl-D-gamma-glutamyl-meso-2-6-diaminopimelate | cytosol | 6.3.2.13 | MXAN_1330 or MXAN_5609 | -
rxn03164_c: UDP-N-acetylmuramoyl-L-alanyl-D-glutamyl-meso-2,6-diaminoheptanedioate:D-alanyl-D-alanine ligase(ADP-forming) [c] | Ala-Ala + ATP + UDP-N-acetylmuramoyl-L-alanyl-D-gamma-glutamyl-meso-2-6-diaminopimelate ⇌ ADP + H+ + Phosphate + UDP-N-acetylmuramoyl-L-alanyl-D-glutamyl-6-carboxy-L-lysyl-D-alanyl- D-alanine | cytosol | 6.3.2.10, 6.3.2.15 | MXAN_5608 | -
rxn00313_c: meso-2,6-diaminoheptanedioate carboxy-lyase (L-lysine-forming) [c] | meso-2,6-Diaminopimelate + H+ → CO2 + L-Lysine | cytosol | 4.1.1.20 | MXAN_5929 or MXAN_2358 | -
rxn39452_c: 2,3,4,5-tetrahydrodipicolinate:NADP+ 4-oxidoreductase | H2O + NADP + tetrahydrodipicolinate ⇌ (2S,4S)-4-Hydroxy-2,3,4,5-tetrahydrodipicolinate + H+ + NADPH | cytosol | - | MXAN_5927 | -
rxn39451_c: 2,3,4,5-tetrahydrodipicolinate:NAD+ 4-oxidoreductase | H2O + NAD + tetrahydrodipicolinate ⇌ (2S,4S)-4-Hydroxy-2,3,4,5-tetrahydrodipicolinate + H+ + NADH | cytosol | 1.17.1.8 | MXAN_5927 | -
rxn40037_c: L-aspartate-4-semialdehyde hydro-lyase [adding pyruvate and cyclizing; (2S,4S)-4-hydroxy-2,3,4,5-tetrahydrodipicolinate-forming] | L-Aspartate4-semialdehyde + Pyruvate → (2S,4S)-4-Hydroxy-2,3,4,5-tetrahydrodipicolinate + H2O + H+ | cytosol | 4.3.3.7 | MXAN_6731 and MXAN_5928 | -
rxn01972_c: N6-Acetyl-LL-2,6-diaminoheptanedioate amidohydrolase | N-acetyl-LL-2,6-diaminopimelate + H2O → LL-2,6-Diaminopimelate + Acetate | cytosol | 3.5.1.47 | - | -